Lactobacillus_reuteri_MM4_1A_ (opencobra/cobratoolbox): Pyrimidine synthesis
Organism: Limosilactobacillus reuteri MM4-1A
25 reactions and 15 genes.

1. carbamoyl-phosphate synthase (glutamine-hydrolysing), EC 6.3.5.5
   H2O + 2 ATP + L-glutamine + Bicarbonate => 2 H+ + L-glutamate(1-) + phosphate + 2 ADP + Carbamoyl phosphate  (cytosol)
   Genes: (548485.3.peg.1273 and 548485.3.peg.1274) or (548485.3.peg.255 and 548485.3.peg.256)

2. aspartate carbamoyltransferase, EC 2.1.3.2
   L-aspartate(1-) + Carbamoyl phosphate => H+ + phosphate + N-Carbamoyl-L-aspartate  (cytosol)
   Genes: 548485.3.peg.26

3. dihydroorotase, EC 3.5.2.3
   H2O + (S)-dihydroorotate <=> H+ + N-Carbamoyl-L-aspartate  (cytosol)
   Genes: 548485.3.peg.25

4. CTP synthase (glutamine), EC 6.3.4.2
   H2O + ATP + L-glutamine + UTP => 2 H+ + L-glutamate(1-) + phosphate + ADP + CTP  (cytosol)
   Genes: 548485.3.peg.1415

5. dihydoorotic acid dehydrogenase (quinone8)
   Ubiquinone-8 + (S)-dihydroorotate => Ubiquinol-8 + Orotate  (cytosol)
   Genes: 548485.3.peg.24

6. Orotidine-5'-phosphate pyrophosphate phosphoribosyltransferase
   Orotate + 5-Phospho-alpha-D-ribose 1-diphosphate => Diphosphate + Orotidine 5'-phosphate  (cytosol)
   Genes: 548485.3.peg.22

7. orotidine-5'-phosphate decarboxylase, EC 4.1.1.23
   H+ + Orotidine 5'-phosphate => CO2 + UMP  (cytosol)
   Genes: 548485.3.peg.23

8. dihydroorotic acid (menaquinone-8)
   Menaquinone 8 + (S)-dihydroorotate => Menaquinol 8 + Orotate  (cytosol)
   Genes: 548485.3.peg.24

9. Fumarate dependent DHORD, EC 1.3.98.1
   Fumarate + (S)-dihydroorotate => Orotate + Succinate  (cytosol)

10. (S)-Dihydroorotateoxygen oxidoreductase, EC 1.3.99.11
   O2 + (S)-dihydroorotate => Orotate + Hydrogen peroxide  (cytosol)
   Genes: 548485.3.peg.24

11. uridine kinase (ATP:Uridine), EC 2.7.1.213, 2.7.1.48
   ATP + Uridine => H+ + ADP + UMP  (cytosol)
   Genes: 548485.3.peg.1471

12. cytidine kinase (dCTP:Cytidine)
   dCTP + Cytidine => H+ + dCDP + CMP  (cytosol)
   Genes: 548485.3.peg.1471

13. cytidine kinase (dUTP:Cytidine)
   dUTP + Cytidine => H+ + dUDP + CMP  (cytosol)
   Genes: 548485.3.peg.1471

14. cytidine kinase (dATP:Cytidine)
   dATP + Cytidine => H+ + dADP + CMP  (cytosol)
   Genes: 548485.3.peg.1471

15. cytidine kinase (dGTP:Cytidine)
   dGTP + Cytidine => H+ + dGDP + CMP  (cytosol)
   Genes: 548485.3.peg.1471

16. cytidine kinase (dTTP:Cytidine)
   dTTP + Cytidine => H+ + dTDP + CMP  (cytosol)
   Genes: 548485.3.peg.1471

17. uridine kinase (GTP:Uridine), EC 2.7.1.48
   GTP + Uridine => H+ + GDP + UMP  (cytosol)
   Genes: 548485.3.peg.1471

18. Uridine kinase (ITP:Uridine), EC 2.7.1.48
   ITP(3-) + Uridine => H+ + IDP(3-) + UMP  (cytosol)
   Genes: 548485.3.peg.1471

19. uridine kinase (UTP:Uridine)
   UTP + Uridine => H+ + UDP + UMP  (cytosol)
   Genes: 548485.3.peg.1471

20. uridine kinase (dCTP:Uridine)
   dCTP + Uridine => H+ + dCDP + UMP  (cytosol)
   Genes: 548485.3.peg.1471

21. uridine kinase (dUTP:Uridine)
   dUTP + Uridine => H+ + dUDP + UMP  (cytosol)
   Genes: 548485.3.peg.1471

22. uridine kinase (dATP:Uridine)
   dATP + Uridine => H+ + dADP + UMP  (cytosol)
   Genes: 548485.3.peg.1471

23. uridine kinase (dGTP:Uridine)
   dGTP + Uridine => H+ + dGDP + UMP  (cytosol)
   Genes: 548485.3.peg.1471

24. uridine kinase (dTTP:Uridine)
   dTTP + Uridine => H+ + dTDP + UMP  (cytosol)
   Genes: 548485.3.peg.1471

25. yUMP synthetase
   alpha-D-Ribose 5-phosphate + uracil <=> H2O + Pseudouridine 5-phosphate  (cytosol)
   Genes: (548485.3.peg.1089 and 548485.3.peg.813) or (548485.3.peg.1146 and 548485.3.peg.1272)